CARBOX-HYDROX-BUT-CYC in an organism or community that the file does not name
Subsystem of Oscillatoria-nigro-viridis (paromita98/RECONSTRUCTION-OF-GENOME-SCALE-METABOLIC-MODEL), a genome-scale metabolic model of an organism or community that the file does not name. It holds 14 reactions and 7 genes.

- NAD + L-Malate ⇌ H+ + NADH + Oxaloacetate in the cytosol. (S)-malate:NAD+ oxidoreductase (EC 1.1.1.37), encoded by NC_019729_1_5493174_5493995.
- L-Malate ⇌ H2O + Fumarate in the cytosol. (S)-malate hydro-lyase (fumarate-forming) (EC 4.2.1.2), encoded by NC_019729_1_2563492_2564862.
- Fumarate + Menaquinol 8 → Succinate + Menaquinone 8 in the cytosol. fumarate reductase (EC 1.3.5.1), no gene assigned.
- ATP + CoA + Succinate ⇌ Phosphate + ADP + Succinyl-CoA in the cytosol. Succinate:CoA ligase (ADP-forming) (EC 6.2.1.5), no gene assigned.
- H+ + NADPH + Succinyl-CoA ⇌ NADP + CoA + 4-Oxobutanoate in the cytosol. succinate-semialdehyde:NADP+ oxidoreductase (CoA-acylating) (EC 1.2.1.76), encoded by NC_019729_1_6436876_6439458.
- Fumarate [cytosol] + mql7 [extracellular space] ⇌ Succinate [cytosol] + Menaquinone 7 [extracellular space]. succinate dehydrogenase (menaquinol 7:0 proton) (EC 1.3.5.1), no gene assigned.
- Fumarate + 2-Demethylmenaquinol 8 → Succinate + 2-Demethylmenaquinone 8 in the cytosol. fumarate reductase (EC 1.3.5.1), no gene assigned.
- Fumarate + Menaquinol6 → Succinate + Menaquinone6 in the cytosol. fumarate reductase (EC 1.3.5.1, 1.3.5.4), encoded by NC_019729_1_5674819_5676423.
- Fumarate [cytosol] + methymenaquinol 7 [extracellular space] → Succinate [cytosol] + methylmenaquinone 7 [extracellular space]. succinate dehydrogenase (methylmenaquinol 7: 0proton) (EC 1.3.5.1), no gene assigned.
- H+ + ATP + CoA + Itaconate ⇌ Phosphate + ADP + Itaconyl-CoA in the cytosol. Itaconate:CoA ligase (ADP-forming) (EC 6.2.1.5), no gene assigned.
- 3-Hydroxypropanoyl-CoA ⇌ H2O + Acrylyl-CoA in the cytosol. 3-Hydroxypropionyl-CoA hydro-lyase (EC 4.2.1.116), no gene assigned.
- H+ + CO2 + Acetyl-CoA + 2 Reducedferredoxin ⇌ Pyruvate + CoA + 2 Oxidizedferredoxin in the cytosol. pyruvate ferredoxin oxidoreductase (EC 1.2.7.1), encoded by NC_019729_1_1688221_1691799.
- H2O + Pyruvate + ATP → Phosphate + 3 H+ + AMP + Phosphoenolpyruvate in the cytosol. ATP:pyruvate,water phosphotransferase (EC 2.7.9.2), encoded by NC_019729_1_5347898_5350258.
- H2O + CO2 + Phosphoenolpyruvate → Phosphate + H+ + Oxaloacetate in the cytosol. phosphate:oxaloacetate carboxy-lyase (adding phosphate;phosphoenolpyruvate-forming) (EC 4.1.1.31), encoded by NC_019729_1_379851_382904.

Genes: NC_019729_1_5347898_5350258, NC_019729_1_5493174_5493995, NC_019729_1_379851_382904, NC_019729_1_2563492_2564862, NC_019729_1_1688221_1691799, NC_019729_1_5674819_5676423, NC_019729_1_6436876_6439458